One subsystem of Path2Models BMID000000140663, a genome-scale metabolic model of Mycobacterium tuberculosis H37Rv: 12 reactions and 10 genes.
The model assigns no subsystems; reactions are grouped by the KEGG pathway of their KEGG reaction, so a group may be only a fragment of its pathway. Arrows are two-way because the pipeline did not curate directions.

1. 4-(2-carboxyphenyl)-4-oxobutanoyl-CoA dehydratase (cyclizing), EC 4.1.3.36
   H2O + 1,4-dihydroxy-2-naphthoyl-CoA(4-) <=> H(+) + 4-(2'-carboxyphenyl)-4-oxobutyryl-CoA  (intracellular)
   Genes: menB [Rv0548c]

2. O-Succinylbenzoate:CoA ligase (AMP-forming), EC 6.2.1.26
   diphosphate(3-) + AMP + 4-(2'-carboxyphenyl)-4-oxobutyryl-CoA <=> CoA + 2-succinatobenzoate + ATP  (intracellular)
   Genes: menE [Rv0542c]

3. (1R,6R)-6-hydroxy-2-succinylcyclohexa-2,4-diene-1-carboxylate hydrolyase (2-succinylbenzoate-forming), EC 4.2.1.113
   2-succinatobenzoate + H2O <=> (1R,6R)-2-(3-carboxylatopropanoyl)-6-hydroxycyclohexa-2,4-diene-1-carboxylate  (intracellular)
   Genes: menC [Rv0553]

4. chorismate hydroxymutase, EC 5.4.4.2, 5.4.99.6
   chorismate(2-) <=> isochorismate(2-)  (intracellular)
   Genes: entC [Rv3215] or mbtI [Rv2386c]

5. 2-succinyl-5-enolpyruvyl-6-hydroxy-3-cyclohexene-1-carboxylate synthase, EC 2.2.1.9
   H(+) + 2-oxoglutarate + isochorismate(2-) <=> CO(2) + 2-succinyl-5-enolpyruvyl-6-hydroxy-3-cyclohexene-1-carboxylate  (intracellular)
   Genes: menD [Rv0555]

6. all-trans-polyprenyl diphosphate:1,4-dihydroxy-2-naphthoate polyprenyltransferase, EC 2.5.1.74
   1,4-dihydroxy-2-naphthoate + all-trans-Octaprenyl diphosphate <=> diphosphate(3-) + CO(2) + 2-Demethylmenaquinone  (intracellular)
   Genes: menA [Rv0534c]

7. S-adenosyl-L-methione:demethylmenaquinone methyltransferase, EC 2.1.1.163
   H(+) + S-adenosyl-L-homocysteine + Menaquinone <=> S-adenosyl-L-methionine + 2-Demethylmenaquinone  (intracellular)
   Genes: menH [Rv0558]

8. R06859, EC 2.1.1.163
   H(+) + Phylloquinone + S-adenosyl-L-homocysteine <=> S-adenosyl-L-methionine + demethylphylloquinone  (intracellular)
   Genes: menH [Rv0558]

9. R06858, EC 2.5.1.-
   1,4-dihydroxy-2-naphthoate + Phytyl diphosphate <=> diphosphate(3-) + CO(2) + demethylphylloquinone  (intracellular)
   Genes: menA [Rv0534c]

10. R08774, EC 2.1.1.201
   S-adenosyl-L-homocysteine + 2-Polyprenyl-3-methyl-6-methoxy-1,4-benzoquinone <=> S-adenosyl-L-methionine + 2-Polyprenyl-6-methoxy-1,4-benzoquinone  (intracellular)
   Genes: menH [Rv0558]

11. methyltransferase, EC 2.1.1.163, 2.1.1.201
   H(+) + S-adenosyl-L-homocysteine + 2-Octaprenyl-3-methyl-6-methoxy-1,4-benzoquinone <=> S-adenosyl-L-methionine + 6-methoxy-2-octaprenyl-1,4-benzoquinone  (intracellular)
   Genes: menH [Rv0558]

12. L-tyrosine:2-oxoglutarate aminotransferase, EC 2.6.1.1, 2.6.1.5, 2.6.1.57, 2.6.1.9
   2-oxoglutarate + L-tyrosine zwitterion <=> 3-(4-hydroxyphenyl)pyruvate + L-glutamate  (intracellular)
   Genes: hisC1 [Rv1600] or hisC2 [Rv3772]

Subsystem: Ubiquinone and other terpenoid-quinone biosynthesis